AGORA2 Escherichia coli DEC12D: ROS detoxification
Organism: Escherichia coli DEC12D
3 reactions and 10 genes.

- 2 H+ + 2 superoxide => Hydrogen peroxide + O2 in the cytosol. Superoxide Dismutase (EC 1.15.1.1), encoded by BC90_RS03375 or (BC90_RS15680 or WP_000007283.1) or (BC90_RS12655 or BC90_RS15725) or WP_001297064.1 or WP_001296937.1.
- Hydrogen peroxide + Reduced thioredoxin => 2 H2O + Oxidized thioredoxin in the cytosol. hydrogen peroxide reductase (thioredoxin) (EC 1.11.1.7), encoded by BC90_RS04690.
- 2 Hydrogen peroxide => 2 H2O + O2 in the cytosol. Hydrogen-Peroxide:Hydrogen-Peroxide Oxidoreductase Ec:1.11.1.6, encoded by (BC90_RS03205 or BC90_RS15300) or (BC90_RS03205 or BC90_RS15300).

Genes: BC90_RS03375, BC90_RS15680, WP_000007283.1, BC90_RS12655, BC90_RS15725, WP_001297064.1, WP_001296937.1, BC90_RS04690, BC90_RS03205, BC90_RS15300